One subsystem of Lactobacillus coryniformis subsp. coryniformis CECT 5711 (Tjmoutinho/Lactobacillus), a genome-scale metabolic model of Loigolactobacillus coryniformis subsp. coryniformis CECT 5711: 15 reactions and 18 genes.
The model file names no subsystems; reactions are grouped by the subsystem or pathway that their identifiers have in BiGG, VMH, KEGG or MetaCyc, so a group may be only a fragment of its pathway.

- Acetyl-CoA + L-Serine -> CoA + O-Acetyl-L-serine in the cytosol. acetyl-CoA:L-serine O-acetyltransferase (EC 2.3.1.30), encoded by 1185325_._3_._peg_._940.
- H2O + 5-Methylthioadenosine <-> Adenine + 5-Methylthio-D-ribose in the cytosol. Methylthioadenosine methylthioribohydrolase (EC 3.2.2.16, 3.2.2.9), encoded by 1185325_._3_._peg_._582 and 1185325_._3_._peg_._582.
- H2O + S-Adenosyl-homocysteine <-> Adenine + S-Ribosylhomocysteine in the cytosol. S-Adenosyl-L-homocysteine homocysteinylribohydrolase (EC 3.2.2.9), encoded by 1185325_._3_._peg_._582 and 1185325_._3_._peg_._582.
- H2O + L-Cysteine -> NH3 + Pyruvate + H+ + H2S in the cytosol. L-Cysteine hydrogen-sulfide-lyase (deaminating; pyruvate-forming) (EC 4.1.99.1, 4.4.1.1, 4.4.1.28), encoded by 1185325_._3_._peg_._939 or 1185325_._3_._peg_._815.
- H2S + O-Succinyl-L-homoserine -> Succinate + Homocysteine in the cytosol. O4-succinyl-L-homoserine:hydrogen sulfide S-(3-amino-3-carboxypropyl)transferase (EC 2.5.1.-, 2.5.1.48), encoded by 1185325_._3_._peg_._1838 or 1185325_._3_._peg_._931 or 1185325_._3_._peg_._932.
- S-Adenosyl-L-methionine + Homocysteine <-> S-Adenosyl-homocysteine + L-Methionine + H+ in the cytosol. S-Adenosyl-L-methionine:L-homocysteine S-methyltransferase (EC 2.1.1.10), encoded by 1185325_._3_._peg_._1511.
- Homocysteine + 5-Methyltetrahydropteroyltri-L-glutamate <-> L-Methionine + Tetrahydropteroyltri-L-glutamate in the cytosol. 5-Methyltetrahydropteroyltri-L-glutamate:L-homocysteine S-methyltransferase (EC 2.1.1.14), encoded by 1185325_._3_._peg_._1126 or 1185325_._3_._peg_._2163.
- H2O + ATP + L-Methionine -> Phosphate + PPi + S-Adenosyl-L-methionine + H+ in the cytosol. ATP:L-methionine S-adenosyltransferase (EC 2.5.1.6), encoded by 1185325_._3_._peg_._2627.
- H2S + O-Acetyl-L-homoserine -> Acetate + Homocysteine in the cytosol. O-acetyl-L-homoserine:hydrogen sulfide S-(3-amino-3-carboxypropyl)transferase (EC 2.5.1.49, 4.2.99.10), encoded by 1185325_._3_._peg_._1838 or 1185325_._3_._peg_._931 or 1185325_._3_._peg_._932.
- L-Cysteine + O-Acetyl-L-homoserine <-> Acetate + H+ + Cystathionine in the cytosol. O-Acetyl-L-homoserine succinate-lyase (adding cysteine) (EC 2.5.1.48), encoded by 1185325_._3_._peg_._808.
- Acetyl-CoA + L-Homoserine -> CoA + O-Acetyl-L-homoserine in the cytosol. Acetyl-CoA:L-homoserine O-acetyltransferase (EC 2.3.1.31), encoded by 1185325_._3_._peg_._461.
- H2S2O3 + O-Acetyl-L-homoserine + trdrd -> Acetate + H+ + Sulfite + Homocysteine + trdox in the cytosol. O-acetyl-L-homoserine acetate-lyase (L-homocysteine forming), encoded by 1185325_._3_._peg_._1838 or 1185325_._3_._peg_._931 or 1185325_._3_._peg_._932.
- NAD + 3-Mercaptolactate <-> NADH + H+ + Mercaptopyruvate in the cytosol. 3-Mercaptolactate:NAD+ oxidoreductase (EC 1.1.1.27), encoded by 1185325_._3_._peg_._2004 or 1185325_._3_._peg_._2063 or 1185325_._3_._peg_._2211 or 1185325_._3_._peg_._2412.
- Succinyl-CoA + L-Homoserine -> CoA + O-Succinyl-L-homoserine in the cytosol. Succinyl-CoA:L-homoserine O-succinyltransferase (EC 2.3.1.46), encoded by 1185325_._3_._peg_._1839.
- H2O + O-Succinyl-L-homoserine -> NH3 + Succinate + H+ + 2-Oxobutyrate in the cytosol. O-Succinyl-L-homoserine succinate-lyase (deaminating; 2-oxobutanoate-forming) (EC 2.5.1.48, 4.3.1.-), encoded by 1185325_._3_._peg_._808.

Subsystem: Cysteine and methionine metabolism